28132.5 (emmamglass/Bacterial_Pathogens_GENRE_Database): Glyoxylate and dicarboxylate metabolism
Organism: Prevotella melaninogenica
4 reactions and 10 genes.
The model file names no subsystems; reactions are grouped by the subsystem or pathway that their identifiers have in BiGG, VMH, KEGG or MetaCyc, so a group may be only a fragment of its pathway.
Gene identifiers with a prefix, such as pmz:HMPREF0659_A6710, appear to be sequence matches in KEGG and can belong to other species.

- NAD + Glycine + Tetrahydrofolate <=> 5-10-Methylenetetrahydrofolate + NADH + CO2 + NH3 in the cytosol. Aminomethyltransferase (EC 1.4.4.2, 1.8.1.4, 2.1.2.10), encoded by pmz:HMPREF0659_A6710 or pmz:HMPREF0659_A6712 or pmz:HMPREF0659_A6708 or pmz:HMPREF0659_A6709 or pmz:HMPREF0659_A6711.
- 2-Phosphoglycolate + H2O => Phosphate + Glycolate in the cytosol. Phosphoglycolate Phosphatase, Glyoxysomal (EC 3.1.3.18), encoded by pmz:HMPREF0659_A6736 or pmz:HMPREF0659_A7196.
- Glycolate + NAD <=> Glyoxalate + NADH + H+ in the cytosol. Glycolate dehydrogenase (NAD) (EC 1.1.1.26, 1.1.1.29, 1.1.99.14), encoded by pmz:HMPREF0659_A7303.
- O2 + Glycolate => H2O2 + Glyoxalate in the cytosol. (S)-2-Hydroxy-Acid Oxidase (EC 1.1.3.15), encoded by dms:E8L03_10965 or magq:MGMAQ_0552.

Genes: pmz:HMPREF0659_A6710, pmz:HMPREF0659_A6712, pmz:HMPREF0659_A6708, pmz:HMPREF0659_A6709, pmz:HMPREF0659_A6711, pmz:HMPREF0659_A7303, pmz:HMPREF0659_A6736, pmz:HMPREF0659_A7196, dms:E8L03_10965, magq:MGMAQ_0552